Lactobacillus parafarraginis DSM 18390 = JCM 14109 (Tjmoutinho/Lactobacillus): Starch and sucrose metabolism
Organism: Lentilactobacillus parafarraginis DSM 18390 = JCM 14109
9 reactions and 10 genes.
The model file names no subsystems; reactions are grouped by the subsystem or pathway that their identifiers have in BiGG, VMH, KEGG or MetaCyc, so a group may be only a fragment of its pathway.

1. alpha,alpha-Trehalose:orthophosphate beta-D-glucosyltransferase, EC 2.4.1.64
   Phosphate + TRHL ⇌ D-Glucose + beta-D-Glucose 1-phosphate  (cytosol)
   Genes: 1423786_._4_._peg_._1994

2. Maltose:phosphate 1-beta-D-glucosyltransferase, EC 2.4.1.8
   Phosphate + Maltose ⇌ D-Glucose + beta-D-Glucose 1-phosphate  (cytosol)
   Genes: 1423786_._4_._peg_._1994

3. Maltodextrin glucosidase (maltotriose), EC 2.4.1.8, 3.2.1.20
   H2O + Amylotriose ⇌ D-Glucose + Maltose  (cytosol)
   Genes: 1423786_._4_._peg_._1534 or 1423786_._4_._peg_._1997 or 1423786_._4_._peg_._305

4. alpha,alpha-Trehalose glucohydrolase, EC 3.2.1.28
   H2O + TRHL ⇌ 2 D-Glucose  (cytosol)
   Genes: 1423786_._4_._peg_._2041 or 1423786_._4_._peg_._627

5. maltose glucohydrolase, EC 3.2.1.20
   H2O + Maltose → 2 D-Glucose  (cytosol)
   Genes: (1423786_._4_._peg_._1534 or 1423786_._4_._peg_._1997 or 1423786_._4_._peg_._305) or 1423786_._4_._peg_._636

6. beta-D-Glucose 1-phosphate 1,6-phosphomutase, EC 5.4.2.6
   beta-D-Glucose 1-phosphate ⇌ beta-D-Glucose 6-phosphate  (cytosol)
   Genes: 1423786_._4_._peg_._1646 or 1423786_._4_._peg_._1646

7. cellobiose glucohydrolase, EC 3.2.1.21
   H2O + CELB → 2 beta-D-Glucose  (cytosol)
   Genes: 1423786_._4_._peg_._2550

8. cellobiose glucohydrolase, EC 3.2.1.21, 3.2.1.74
   H2O + CELB → 2 D-Glucose  (cytosol)
   Genes: 1423786_._4_._peg_._2550

9. sucrose:phosphate alpha-D-glucosyltransferase, EC 2.4.1.7
   Phosphate + Sucrose ⇌ D-Fructose + Glucose-1-phosphate  (cytosol)
   Genes: 1423786_._4_._peg_._637

Genes: 1423786_._4_._peg_._1534, 1423786_._4_._peg_._1997, 1423786_._4_._peg_._305, 1423786_._4_._peg_._636, 1423786_._4_._peg_._1994, 1423786_._4_._peg_._2550, 1423786_._4_._peg_._1646, 1423786_._4_._peg_._2041, 1423786_._4_._peg_._627, 1423786_._4_._peg_._637